One subsystem of Coprosoma_intestinipullorum_corn_gapFilled_adapted (ParkinsonLab/Chicken_microbiome), a genome-scale metabolic model of an organism or community that the file does not name: 4 reactions and 1 gene.

1. 4-Hydroxymuconic-semialdehyde:NAD+ oxidoreductase, EC 1.2.1.61
   H2O + NAD + 4-Hydroxymuconic semialdehyde => 2 H+ + NADH + Maleylacetate  (cytosol)
   Genes: k141_269_15434_16861

2. 3-oxoadipate:NAD+ oxidoreductase, EC 1.3.1.32
   H+ + NADH + Maleylacetate => NAD + 3-Oxoadipate  (cytosol)
   Genes: k141_269_15434_16861

3. 3-oxoadipate:NADP+ oxidoreductase, EC 1.3.1.32
   H+ + NADPH + Maleylacetate => NADP + 3-Oxoadipate  (cytosol)
   Genes: k141_269_15434_16861

4. maleylacetate reductase, EC 1.3.1.32
   H+ + NADH + 5-Methylmaleylacetate => NAD + 2-Methyl-3-oxoadipate  (cytosol)
   Genes: k141_269_15434_16861

Subsystem: 4-nitrophenol degradation I